Model Exported from COBRA Toolbox (hongzhonglu/yeast_GEM_multi_omics_analysis): Arginine biosynthesis
Organism: Saccharomyces cerevisiae S288C
7 reactions and 6 genes.

1. ornithine carbamoyltransferase
   carbamoyl phosphate + ornithine → H+ + L-citrulline + phosphate  (cytoplasm)
   Genes: ARG3

2. argininosuccinate synthase
   ATP + L-aspartate + L-citrulline ⇌ (N(omega)-L-arginino)succinic acid + AMP + diphosphate + H+  (cytoplasm)
   Genes: ARG1
   Note: MetaNetX ID curated (PR #220)

3. argininosuccinate lyase
   (N(omega)-L-arginino)succinic acid ⇌ fumarate + L-arginine  (cytoplasm)
   Genes: ARG4
   Note: MetaNetX ID curated (PR #220)

4. acetylglutamate kinase
   ATP + N-acetyl-L-glutamate → ADP + N-acetyl-L-gamma-glutamyl phosphate  (cytoplasm)
   Genes: ARG56

5. N-acetyl-g-glutamyl-phosphate reductase
   H+ + N-acetyl-L-gamma-glutamyl phosphate + NADPH → 2-acetamido-5-oxopentanoate + NADP(+) + phosphate  (cytoplasm)
   Genes: ARG56

6. acteylornithine transaminase
   2-acetamido-5-oxopentanoate + L-glutamate → 2-oxoglutarate + N(2)-acetyl-L-ornithine  (cytoplasm)
   Genes: ARG8

7. ornithine transacetylase
   L-glutamate + N(2)-acetyl-L-ornithine → N-acetyl-L-glutamate + ornithine  (cytoplasm)
   Genes: ARG7

Genes: ARG56, ARG8, ARG4, ARG1, ARG3, ARG7